One subsystem of Model Exported from COBRA Toolbox (emilpaulitz/PCM), a genome-scale metabolic model of an organism or community that the file does not name: 3 reactions and 1 gene.

reaction | equation | compartment | EC | gene rule | PMID
5-amino-1-(5-phospho-D-ribosyl)imidazole formate-lyase (decarboxylating, 4-amino-2-methyl-5-phosphomethylpyrimidine-forming) | 5-Aminoimidazole ribonucleotide + S-Adenosylmethionine + 1.45132 prot_O82392 → Formate + L-Methionine + H+, proton + CO + 4-Amino-2-methyl-5-(phosphooxymethyl)pyrimidine + 5'-Deoxyadenosine | chloroplast | 4.1.99.17 | At2g29630 | -
5-amino-1-(5-phospho-D-ribosyl)imidazole formate-lyase (decarboxylating, 4-amino-2-methyl-5-phosphomethylpyrimidine-forming) (reversible) | Formate + L-Methionine + H+, proton + CO + 4-Amino-2-methyl-5-(phosphooxymethyl)pyrimidine + 5'-Deoxyadenosine + 0.991049 prot_O82392 → 5-Aminoimidazole ribonucleotide + S-Adenosylmethionine | chloroplast | 4.1.99.17 | At2g29630 | -
ATP:4-amino-2-methyl-5-phosphomethylpyrimidine phosphotransferase | Adenosine 5-triphosphate + 4-Amino-2-methyl-5-(phosphooxymethyl)pyrimidine + 0.448082 prot_standard → Adenosine 5-diphosphate + 2 H+, proton + 4-Amino-5-hydroxymethyl-2-methylpyrimidine diphosphate | chloroplast | 2.7.4.7 | - | -

Subsystem: MetaCyc:4-amino-2-methyl-5-diphosphomethylpyrimidine biosynthesis I